# Tyrosine Biosynthesis (PW327544)

Organism: Desulfovibrio sp. 3_1_syn3
Category: Metabolic
Propagated by homology from PW000806

## Summary
Tyrosine is one of the amino acid used in protein synthesis. The tyrosine biosynthesis pathways is connected with the chorismate biosynthesis pathway. Chorismate biosynthesis produce the chorismate, which can further be converted to prephenate by T-protein. Combined with cofactor, NAD, prephenate has been further converted to 4-Hydroxyphenylpyruvic acid by T-protein with generated NADH and carbon dioxide. Tyrosine aminotransferase catalyzes 4-Hydroxyphenylpyruvic acid to tyrosine, and also converts glutamic acid to oxoglutaric acid. Tyrosine will be further catalyzed into various molecules such as 2-iminoacetate, p-Cresol, 5'Deoxyadenosine and L-Methionine; or it will be exported from cell via the lysine exporter.